1224745.3 (emmamglass/PATHGENN): Purine metabolism
Organism: Clostridioides difficile BJ08
77 reactions and 110 genes.
The model file names no subsystems; reactions are grouped by the subsystem or pathway that their identifiers have in BiGG, VMH, KEGG or MetaCyc, so a group may be only a fragment of its pathway.
Identifiers like cdf:CD630_27440 are KEGG genes, often of other species, which seem to stand in for this genome's matching genes.

1. Gtp Diphosphokinase, EC 2.7.6.5
   GTP + ATP <-> AMP + Guanosine 5'-triphosphate,3'-diphosphate + 2 H+  (cytosol)
   Genes: cdf:CD630_27440 or cdf:CD630_03450 or aqt:FN924_06445

2. Guanosine-5'-Triphosphate,3'-Diphosphate Pyrophosphatase, EC 3.6.1.11, 3.6.1.40
   H2O + Guanosine 5'-triphosphate,3'-diphosphate -> Phosphate + H+ + Guanosine 3',5'-bis(diphosphate)  (cytosol)
   Genes: tid:Thein_0147 or cdf:CD630_34910

3. Guanosine-3',5'-bis(diphosphate) 3'-pyrophosphohydrolase, EC 3.1.7.2
   Guanosine 3',5'-bis(diphosphate) + H2O -> GDP + PPi  (cytosol)
   Genes: cdf:CD630_27440

4. 2'-Deoxyinosine-5'-triphosphate pyrophosphohydrolase, EC 3.6.1.-, 3.6.1.19
   dITP + H2O -> dIMP + PPi + 2 H+  (cytosol)
   Genes: ntr:B0W44_04475 or fat:DVK85_12320 or cst:CLOST_0588

5. GTP diphosphohydrolase (diphosphate-forming), EC 3.6.1.19, 3.6.1.8
   H2O + GTP -> GMP + PPi + 2 H+  (cytosol)
   Genes: ntr:B0W44_04475 or fat:DVK85_12320 or cst:CLOST_0588

6. 5'-AMP nucleotidase, EC 3.1.3.5
   H2O + GMP <-> Phosphate + Guanosine  (cytosol)
   Genes: caqu:CAQU_08040 or cdf:CD630_25370 or orm:HTY61_18995 or cck:Ccar_23420 or paeh:H70357_07035

7. Guanosine ribohydrolase, EC 3.2.2.1
   H2O + Guanosine <-> Guanine + beta-D-Ribofuranose  (cytosol)
   Genes: cdc:CD196_1605

8. Deoxyguanosine:orthophosphate ribosyltransferase, EC 2.4.2.1, 2.4.2.4
   Guanine + deoxyribose-1-phosphate -> Deoxyguanosine + Phosphate  (cytosol)
   Genes: cdc:CD196_1084 or ols:Olsu_1422

9. Purine Nucleoside Phosphorylase, EC 2.4.2.1, 2.4.2.15
   Guanine + Ribose 1-phosphate -> Guanosine + Phosphate  (cytosol)
   Genes: cdc:CD196_1084 or cdf:CD630_16600 or ols:Olsu_1422

10. Diphosphate 5-Phospho-Alpha-D-Ribosyltransferase, EC 2.4.2.22, 2.4.2.7, 2.4.2.8
   PRPP + Guanine -> PPi + H+ + GMP  (cytosol)
   Genes: cdf:CD630_32310 or esg:EsVE80_15250 or cdf:CD630_23300 or cdf:CD630_27450 or syf:Synpcc7942_2454 or cdf:CD630_26910

11. Guanylate Kinase, EC 2.7.4.8
   ATP + H+ + GMP <-> ADP + GDP  (cytosol)
   Genes: cdf:CD630_25880

12. Guanine Deaminase, EC 3.5.4.3
   H2O + H+ + Guanine -> NH3 + XAN  (cytosol)
   Genes: cdc:CD196_1585

13. Xanthosine:Orthophosphate Ribosyltransferase, EC 2.4.2.-, 2.4.2.1
   XAN + Ribose 1-phosphate -> Xanthosine + Phosphate  (cytosol)
   Genes: cdc:CD196_1084 or cdf:CD630_16600 or ols:Olsu_1422

14. RXN0-363, EC 3.2.2.1, 3.2.2.8
   H2O + Xanthosine <-> D-Ribose + XAN  (cytosol)
   Genes: cdc:CD196_1605

15. Xmp:Pyrophosphate Phosphoribosyltransferase, EC 2.4.2.22, 2.4.2.8
   PRPP + XAN -> PPi + H+ + XMP  (cytosol)
   Genes: cdf:CD630_32310 or esg:EsVE80_15250 or cdf:CD630_23300 or cdf:CD630_26910

16. Xanthosine 5'-Phosphate Phosphohydrolase, EC 3.1.3.5
   H2O + XMP -> Phosphate + Xanthosine  (cytosol)
   Genes: caqu:CAQU_08040 or cdf:CD630_25370 or orm:HTY61_18995 or cck:Ccar_23420 or paeh:H70357_07035

17. IMP dehydrogenase, EC 1.1.1.205
   H2O + NAD + IMP <-> NADH + H+ + XMP  (cytosol)
   Genes: cdf:CD630_23350 or mfs:MFS40622_0148 or mru:mru_1208 or nir:NSED_00660 or mka:MK1600

18. Gmp Synthetase, EC 6.3.4.1, 6.3.5.2
   ATP + NH3 + XMP -> PPi + AMP + 3 H+ + GMP  (cytosol)
   Genes: cdf:CD630_01980

19. GMP synthase, EC 6.3.5.2
   H2O + ATP + L-Glutamine + XMP -> PPi + AMP + L-Glutamate + 3 H+ + GMP  (cytosol)
   Genes: cdf:CD630_01980

20. Xanthine Dehydrogenase, EC 1.1.1.204, 1.17.1.4
   H2O + NAD + XAN <-> NADH + H+ + Urate  (cytosol)
   Genes: bsu:BSU32510 or mta:Moth_1999 or ssm:Spirs_2729 or rob:CK5_30690 or fpla:A4U99_00270

21. Urate,Nadh:Oxygen Oxidoreductase (5-Hydroxyisourate Forming), EC 1.14.13.113
   Urate + NADH + O2 + H+ -> 5-Hydroxyisourate + H2O + NAD  (cytosol)
   Genes: kgy:EHF36_08190

22. Hypoxanthine:Nad+ Oxidoreductase, EC 1.17.1.4
   H2O + NAD + HYXN <-> NADH + H+ + XAN  (cytosol)
   Genes: bsu:BSU32510 or mta:Moth_1999 or ssm:Spirs_2729 or rob:CK5_30690 or fpla:A4U99_00270

23. Inosinase, EC 3.2.2.1, 3.2.2.2
   H2O + Inosine <-> HYXN + beta-D-Ribofuranose  (cytosol)
   Genes: cdc:CD196_1605

24. Inosine:Phosphate Alpha-D-Ribosyltransferase, EC 2.4.2.1, 2.4.2.15
   HYXN + Ribose 1-phosphate -> Inosine + Phosphate  (cytosol)
   Genes: cdc:CD196_1084 or cdf:CD630_16600 or ols:Olsu_1422

25. 5'-AMP nucleotidase, EC 3.1.3.5, 3.1.3.99
   H2O + IMP <-> Phosphate + Inosine  (cytosol)
   Genes: caqu:CAQU_08040 or cdf:CD630_25370 or orm:HTY61_18995 or cck:Ccar_23420 or paeh:H70357_07035

26. Adenosine Deaminase, EC 3.5.4.4
   H2O + H+ + Adenosine <-> NH3 + Inosine  (cytosol)
   Genes: cdf:CD630_17470

27. Deoxyinosine:orthophosphate ribosyltransferase, EC 2.4.2.1, 2.4.2.4
   HYXN + deoxyribose-1-phosphate -> Deoxyinosine + Phosphate  (cytosol)
   Genes: cdc:CD196_1084 or ols:Olsu_1422

28. Deoxyadenosine Aminohydrolase, EC 3.5.4.4
   H2O + H+ + Deoxyadenosine <-> NH3 + Deoxyinosine  (cytosol)
   Genes: cdf:CD630_17470

29. Hypoxanthine Phosphoribosyltransferase, EC 2.4.2.8
   PRPP + HYXN -> PPi + H+ + IMP  (cytosol)
   Genes: cdf:CD630_32310 or cdf:CD630_26910

30. ADENYLOSUCCINATE-SYNTHASE-RXN, EC 6.3.4.4
   GTP + L-Aspartate + IMP -> Adenylosuccinate + Phosphate + GDP + 2 H+  (cytosol)
   Genes: cdf:CD630_36550

31. 6-N-(1,2-dicarboxyethyl)AMP AMP-lyase, EC 4.3.2.2
   Adenylosuccinate <-> AMP + Fumarate  (cytosol)
   Genes: cdc:CD196_1197

32. 6-N-(1,2-Dicarboxyethyl)Amp Amp-Lyase, EC 4.3.2.2
   SAICAR <-> Fumarate + AICAR  (cytosol)
   Genes: cdc:CD196_1197

33. 10-Formyltetrahydrofolate:5'-phosphoribosyl-5-amino-4-, EC 2.1.2.3
   10-Formyltetrahydrofolate + AICAR <-> FAICAR + Tetrahydrofolate  (cytosol)
   Genes: lld:P620_08300 or cdf:CD630_08410 or cdf:CD630_02230

34. Phosphoribosylglycinamide Formyltransferase, EC 2.1.2.2
   10-Formyltetrahydrofolate + GAR <-> H+ + Tetrahydrofolate + N-Formyl-GAR  (cytosol)
   Genes: cdf:CD630_02220

35. Phosphoribosylformylglycinamidine Synthase, EC 6.3.5.3
   N-Formyl-GAR + H2O + ATP + L-Glutamine -> 5'-Phosphoribosylformylglycinamidine + ADP + Phosphate + L-Glutamate + H+  (cytosol)
   Genes: hco:LOKO_01542 or cdf:CD630_02250

36. Phosphoribosylformylglycinamidine Cyclo-Ligase, EC 6.3.3.1
   ATP + 5'-Phosphoribosylformylglycinamidine <-> AIR + ADP + Phosphate + H+  (cytosol)
   Genes: cdc:CD196_0231 or erm:EYR00_11420 or bpro:PMF13cell1_05378 or clt:CM240_2724

37. IMP 1,2-hydrolase (decyclizing), EC 2.1.2.3, 3.5.4.10
   FAICAR -> H2O + IMP  (cytosol)
   Genes: lld:P620_08300 or cdf:CD630_08410 or cdf:CD630_02230

38. Adenine aminohydrolase, EC 3.5.4.2
   H2O + H+ + Adenine <-> NH3 + HYXN  (cytosol)
   Genes: pdf:CD630DERM_18200 or cdc:CD196_1740

39. N-Ribosyladenine Ribohydrolase, EC 3.2.2.1, 3.2.2.7
   H2O + Adenosine <-> Adenine + beta-D-Ribofuranose  (cytosol)
   Genes: cdc:CD196_1605

40. Purine Nucleoside Phosphorylase, EC 2.4.2.1
   Adenosine + Phosphate <-> Adenine + Ribose 1-phosphate  (cytosol)
   Genes: cdc:CD196_1084 or cdf:CD630_16600 or ols:Olsu_1422

41. Deoxyadenosine:orthophosphate ribosyltransferase, EC 2.4.2.1
   Adenine + deoxyribose-1-phosphate -> Deoxyadenosine + Phosphate  (cytosol)
   Genes: cdc:CD196_1084 or ols:Olsu_1422

42. ADENPRIBOSYLTRAN-RXN, EC 2.4.2.7, 2.4.2.8
   PRPP + Adenine -> PPi + AMP + H+  (cytosol)
   Genes: cdf:CD630_32310 or cdf:CD630_27450 or syf:Synpcc7942_2454 or cdf:CD630_26910

43. Inosine 5'-triphosphate pyrophosphohydrolase, EC 3.6.1.-, 3.6.1.19, 3.6.1.8
   ITP + H2O -> IMP + PPi + 2 H+  (cytosol)
   Genes: ntr:B0W44_04475 or fat:DVK85_12320 or cst:CLOST_0588

44. Adenylate Cyclase, Nucleus, EC 4.6.1.1
   ATP -> cAMP + PPi + H+  (cytosol)
   Genes: lep:Lepto7376_1083 or rga:RGR602_CH00817 or bof:FQV39_14950 or arp:NIES39_A07050 or mic:Mic7113_5472 or lfs:HFV01_24045 or hhg:XM38_019390 or len:LEP3755_10520 or moc:BB934_28650 or aba:Acid345_2395 or arp:NIES39_E02730 or ter:Tery_3412 or dsf:UWK_00157 or spkc:KC8_06955 or ssan:NX02_18145 or oxy:HCG48_15465 or lbo:LBWT_16550 or cap:CLDAP_05270 or sulr:B649_05835

45. Adenosine 3',5'-Phosphate 5'-Nucleotidohydrolase, Nucleus, EC 3.1.4.17, 3.1.4.53
   H2O + cAMP -> AMP + H+  (cytosol)
   Genes: niw:Nisw_07075 or nir:NSED_07505 or ccoh:SAMEA4530647_0482 or fsy:FsymDg_3445

46. Guanylate Cyclase, Nucleus, EC 4.6.1.1, 4.6.1.2
   GTP -> cGMP + PPi + H+  (cytosol)
   Genes: lep:Lepto7376_1083 or rga:RGR602_CH00817 or bof:FQV39_14950 or arp:NIES39_A07050 or mic:Mic7113_5472 or lfs:HFV01_24045 or hhg:XM38_019390 or len:LEP3755_10520 or moc:BB934_28650 or aba:Acid345_2395 or arp:NIES39_E02730 or ter:Tery_3412 or dsf:UWK_00157 or spkc:KC8_06955 or ssan:NX02_18145 or oxy:HCG48_15465 or lbo:LBWT_16550 or cap:CLDAP_05270 or sulr:B649_05835

47. 5'-Nucleotidase, EC 3.1.3.5
   H2O + AMP -> Phosphate + Adenosine  (cytosol)
   Genes: caqu:CAQU_08040 or cdf:CD630_25370 or orm:HTY61_18995 or cck:Ccar_23420 or paeh:H70357_07035

48. 2'-Deoxyadenosine 5'-monophosphate phosphohydrolase, EC 3.1.3.5
   dAMP + H2O -> Phosphate + Deoxyadenosine  (cytosol)
   Genes: caqu:CAQU_08040 or cdf:CD630_25370 or orm:HTY61_18995 or cck:Ccar_23420 or paeh:H70357_07035

49. 2'-Deoxyguanosine 5'-diphosphate:oxidized-thioredoxin, EC 1.17.4.1
   GDP + trdrd <-> dGDP + H2O + trdox  (cytosol)
   Genes: cdc:CD196_2783 or cdf:CD630_29940 or cdc:CD196_1123

50. Dgmp Phosphotransferase, EC 2.7.4.12, 2.7.4.8
   ATP + H+ + dGMP <-> ADP + dGDP  (cytosol)
   Genes: cdf:CD630_25880

51. dATP:pyruvate O2-phosphotransferase, EC 2.7.1.40
   Phosphoenolpyruvate + H+ + dGDP <-> Pyruvate + dGTP  (cytosol)
   Genes: cdc:CD196_3170

52. GTP:pyruvate 2-O-phosphotransferase, EC 2.7.1.40
   GDP + Phosphoenolpyruvate + H+ <-> Pyruvate + GTP  (cytosol)
   Genes: cdc:CD196_3170

53. dATP:pyruvate 2-O-phosphotransferase, EC 2.7.1.40
   Phosphoenolpyruvate + H+ + dADP <-> Pyruvate + dATP  (cytosol)
   Genes: cdc:CD196_3170

54. 2'-Deoxyguanosine 5'-triphosphate diphosphohydrolase, EC 3.6.1.-, 3.6.1.19
   dGTP + H2O -> dGMP + PPi + 2 H+  (cytosol)
   Genes: ntr:B0W44_04475 or fat:DVK85_12320 or cst:CLOST_0588

55. 2'-Deoxyguanosine 5'-monophosphate phosphohydrolase, EC 3.1.3.5
   H2O + dGMP -> Phosphate + Deoxyguanosine  (cytosol)
   Genes: caqu:CAQU_08040 or cdf:CD630_25370 or orm:HTY61_18995 or cck:Ccar_23420 or paeh:H70357_07035

56. 2'-Deoxyadenosine 5'-diphosphate:oxidized-thioredoxin, EC 1.17.4.1
   ADP + trdrd <-> dADP + H2O + trdox  (cytosol)
   Genes: cdc:CD196_2783 or cdf:CD630_29940 or cdc:CD196_1123

57. 2',3'-Cyclic GMP 3'-nucleotidohydrolase, EC 3.1.4.16
   2',3'-Cyclic GMP + H2O <-> Gp + H+  (cytosol)
   Genes: psor:RSJ16_04585 or cck:Ccar_23420 or psor:RSJ16_04590

58. 3'-nucleotidase (GMP), EC 3.1.3.6
   H2O + Gp -> Phosphate + Guanosine  (cytosol)
   Genes: psor:RSJ16_04585 or cck:Ccar_23420 or psor:RSJ16_04590

59. 2',3'-Cyclic AMP 3'-nucleotidohydrolase, EC 3.1.4.16
   2',3'-Cyclic AMP + H2O <-> 3'-AMP + H+  (cytosol)
   Genes: psor:RSJ16_04585 or cck:Ccar_23420 or psor:RSJ16_04590

60. 3'-Adenosine monophosphate phosphohydrolase, EC 3.1.3.6
   H2O + 3'-AMP -> Phosphate + Adenosine  (cytosol)
   Genes: psor:RSJ16_04585 or cck:Ccar_23420 or psor:RSJ16_04590

61. Phosphoribosylaminoimidazole-Succinocarboxamide Synthetase, EC 6.3.2.6
   5'-Phosphoribosyl-4-carboxy-5-aminoimidazole + ATP + L-Aspartate -> SAICAR + ADP + Phosphate + 2 H+  (cytosol)
   Genes: cdf:CD630_04890 or cdf:CD630_02190

62. Adp-Ribose Pyrophosphatase, EC 3.6.1.-, 3.6.1.13, 3.6.1.21
   ADPribose + H2O -> AMP + 2 H+ + ribose-5-phosphate  (cytosol)
   Genes: mla:Mlab_0185 or ebi:EbC_41970 or cdf:CD630_17650 or cdf:CD630_12200 or cck:Ccar_25680

63. Sulfate Adenylyltransferase, EC 2.7.7.4
   APS + PPi -> Sulfate + ATP  (cytosol)
   Genes: siw:GH266_22410 or rpd:RPD_1153 or dvn:HQ394_03370 or ebi:EbC_35320 or cace:CACET_c13400

64. Adenylylsulfate Kinase, EC 2.7.1.25
   ATP + APS <-> 3-phosphoadenylylsulfate + ADP + H+  (cytosol)
   Genes: siw:GH266_22410 or rpd:RPD_1153 or dvn:HQ394_03370 or cace:CACET_c13400

65. 3.6.4.9-RXN, EC 3.6.1.15, 3.6.1.3, 3.6.1.5
   H2O + ATP -> ADP + Phosphate + H+  (cytosol)
   Genes: saf:SULAZ_1426 or lacs:H4075_07010 or cia:BEN51_12455 or aaxa:NCTC10138_00241 or dvl:Dvul_0060 or cdc:CD196_1979 or play:DNR44_009970 or ssg:Selsp_1416

66. Glutamine Ribosylpyrophosphate 5-Phosphate Amidotransferase, EC 2.4.2.14
   H2O + L-Glutamine + PRPP -> 5-Phosphoribosylamine + PPi + L-Glutamate + H+  (cytosol)
   Genes: cdf:CD630_02200

67. Phosphoribosylglycinamide Synthetase, EC 6.3.4.13
   ATP + Glycine + 5-Phosphoribosylamine -> ADP + Phosphate + H+ + GAR  (cytosol)
   Genes: cdf:CD630_02240

68. Bis(5'-Adenosyl)-Triphosphatase, EC 3.6.1.29
   ApppA + H2O -> ADP + AMP + H+  (cytosol)
   Genes: kdi:Krodi_0287

69. 5-carboxyamino-1-(5-phospho-D-ribosyl)imidazole carboxymutase, EC 5.4.99.18
   5'-Phosphoribosyl-4-carboxy-5-aminoimidazole -> 5-phosphoribosyl-5-carboxyaminoimidazole + H+  (cytosol)
   Genes: cdf:CD630_02180 or ppn:Palpr_2856

70. 1-(5'-Phosphoribosyl)-5-Amino-4-Imidazolecarboxamide:Pyrophosphate Phosphoribosyltransferase, EC 2.4.2.7
   5-Amino-4-imidazolecarboxyamide + PRPP -> AICAR + PPi + H+  (cytosol)
   Genes: cdf:CD630_27450 or syf:Synpcc7942_2454

71. P1,P4-Bis(5'-nucleosyl)-tetraphosphate nucleotidohydrolase, EC 3.6.1.17
   XppppX + H2O -> H+ + XMP + XTP  (cytosol)
   Genes: tth:TT_C1859

72. XTP pyrophosphohydrolase, EC 3.6.1.-, 3.6.1.19, 3.6.1.66
   XTP + H2O -> XMP + PPi + 2 H+  (cytosol)
   Genes: ntr:B0W44_04475 or fat:DVK85_12320 or cst:CLOST_0588

73. Bis(5'-Nucleosyl)-Tetraphosphatase (Asymmetrical), EC 3.6.1.17
   GppppG + H2O -> GTP + H+ + GMP  (cytosol)
   Genes: tth:TT_C1859

74. APS:ATP adenylyltransferase, EC 2.7.7.53
   ATP + APS -> Sulfate + H+ + AppppA  (cytosol)
   Genes: mets:DK389_12320

75. P1,P4-Bis(5'-Adenosyl)-Tetraphosphate Adenylohydrolase, EC 3.6.1.17, 3.6.1.61
   AppppA + H2O <-> ATP + AMP + H+  (cytosol)
   Genes: dpd:Deipe_3189 or tth:TT_C1859

76. ADP:ATP adenylyltransferase, EC 2.7.7.53
   ATP + ADP -> Phosphate + H+ + AppppA  (cytosol)
   Genes: mets:DK389_12320

77. Allantoate deiminase, EC 3.5.3.9
   Allantoate + H2O + 2 H+ <-> Ureidoglycine + CO2 + NH3  (cytosol)
   Genes: cdc:CD196_1897

Genes: cdf:CD630_27440, cdf:CD630_03450, aqt:FN924_06445, ntr:B0W44_04475, fat:DVK85_12320, cst:CLOST_0588, cdc:CD196_1084, ols:Olsu_1422, cdf:CD630_16600, lep:Lepto7376_1083, rga:RGR602_CH00817, bof:FQV39_14950, arp:NIES39_A07050, mic:Mic7113_5472, lfs:HFV01_24045, hhg:XM38_019390, len:LEP3755_10520, moc:BB934_28650, aba:Acid345_2395, arp:NIES39_E02730, ter:Tery_3412, dsf:UWK_00157, spkc:KC8_06955, ssan:NX02_18145, oxy:HCG48_15465, lbo:LBWT_16550, cap:CLDAP_05270, sulr:B649_05835, caqu:CAQU_08040, cdf:CD630_25370, orm:HTY61_18995, cck:Ccar_23420, paeh:H70357_07035, hco:LOKO_01542, cdf:CD630_02250, cdf:CD630_32310, cdf:CD630_26910, cdf:CD630_27450, syf:Synpcc7942_2454, esg:EsVE80_15250, cdf:CD630_23300, cdc:CD196_0231, erm:EYR00_11420, bpro:PMF13cell1_05378, clt:CM240_2724, cdc:CD196_2783, cdf:CD630_29940, cdc:CD196_1123, cdf:CD630_23350, mfs:MFS40622_0148, mru:mru_1208, nir:NSED_00660, mka:MK1600, niw:Nisw_07075, nir:NSED_07505, ccoh:SAMEA4530647_0482, fsy:FsymDg_3445, psor:RSJ16_04585, psor:RSJ16_04590, cdf:CD630_25880, cdf:CD630_04890, cdf:CD630_02190, cdf:CD630_17470, cdf:CD630_02220, kgy:EHF36_08190, bsu:BSU32510, mta:Moth_1999, ssm:Spirs_2729, rob:CK5_30690, fpla:A4U99_00270, mla:Mlab_0185, ebi:EbC_41970, cdf:CD630_17650, cdf:CD630_12200, cck:Ccar_25680, pdf:CD630DERM_18200, cdc:CD196_1740, siw:GH266_22410, rpd:RPD_1153, dvn:HQ394_03370, ebi:EbC_35320, cace:CACET_c13400, saf:SULAZ_1426, lacs:H4075_07010, cia:BEN51_12455, aaxa:NCTC10138_00241, dvl:Dvul_0060, cdc:CD196_1979, play:DNR44_009970, ssg:Selsp_1416, cdf:CD630_36550, tid:Thein_0147, cdf:CD630_34910, cdc:CD196_1585, cdf:CD630_02200, kdi:Krodi_0287, cdf:CD630_02180, ppn:Palpr_2856, cdf:CD630_01980, dpd:Deipe_3189, tth:TT_C1859, cdc:CD196_1197, lld:P620_08300, cdf:CD630_08410, cdf:CD630_02230, mets:DK389_12320, cdf:CD630_02240, cdc:CD196_1605, cdc:CD196_3170, cdc:CD196_1897